1287066.3 (emmamglass/Bacterial_Pathogens_GENRE_Database): Sulfur metabolism
Organism: Enterococcus faecalis DENG1
3 reactions and 5 genes.
The model file names no subsystems; reactions are grouped by the subsystem or pathway that their identifiers have in BiGG, VMH, KEGG or MetaCyc, so a group may be only a fragment of its pathway.
Gene identifiers with a prefix, such as lps:LPST_C1108, appear to be sequence matches in KEGG and can belong to other species.

1. 3'-Phospho-5'-Adenylyl Sulfate 3'-Phosphohydrolase (rxn33222_c), EC 3.1.3.7
   3-phosphoadenylylsulfate + H2O → APS + Phosphate  (cytosol)
   Genes: lps:LPST_C1108 or efn:DENG_01534 or csr:Cspa_c13420

2. alkanesulfonate, reduced-FMN:oxygen oxidoreductase (rxn07204_c), EC 1.14.14.5
   Alkanesulfonate + O2 + FMNH2 ⇌ H2O + FMN + Sulfite + RCHO  (cytosol)
   Genes: pam:PANA_1376

3. thiosulfate:6-decylubiquinone oxidoreductase (rxn04961_c), EC 1.8.5.2
   Decylubiquinone + 2 H2S2O3 ⇌ Decylubiquinol + Tetrathionate  (cytosol)
   Genes: clg:Calag_1231